One subsystem of Shen2019 (dwgoblue/SCOOTI), a genome-scale metabolic model of Homo sapiens: 75 reactions and 11 genes.

1. alpha-fucosidase, extracellular
   H2O + keratan sulfate I => L-Fucose + keratan sulfate I, degradation product 1  (extracellular space)
   Genes: FUCA2

2. alpha-fucosidase, lysosomal
   H2O + keratan sulfate I => L-Fucose + keratan sulfate I, degradation product 1  (lysosome)
   Genes: FUCA1

3. glycosylasparaginase, lysosomal
   H2O + keratan sulfate I, degradation product 1 => protein-linked asparagine residue (N-glycosylation site) + keratan sulfate I, degradation product 2  (lysosome)
   Genes: AGA

4. endo-beta-N-acetylglucosaminidase, lysosomal
   H2O + keratan sulfate I, degradation product 2 => N-Acetyl-D-glucosamine + keratan sulfate I, degradation product 3  (lysosome)

5. sialidase, lysosomal
   H2O + keratan sulfate I, degradation product 3 => N-Acetylneuraminate + keratan sulfate I, degradation product 4  (lysosome)
   Genes: CTSA and GLB1 and GALNS and NEU1

6. galactose-6-sulfate sulfatase, lysosomal
   H2O + keratan sulfate I, degradation product 4 <=> H+ + keratan sulfate I, degradation product 5 + Sulfate  (lysosome)
   Genes: CTSA and GLB1 and GALNS and NEU1

7. beta-galactosidase, lysosomal
   2 H2O + keratan sulfate I, degradation product 5 => 2 D-Galactose + keratan sulfate I, degradation product 6  (lysosome)
   Genes: (CTSA and GLB1 and GALNS and NEU1) or (CTSA and GLB1)

8. beta-N-acetylhexosaminidase A, lysosomal
   3 H2O + keratan sulfate I, degradation product 6 => 2 N-Acetyl-D-glucosamine + H+ + keratan sulfate I, degradation product 8 + Sulfate  (lysosome)
   Genes: (HEXA and HEXB) or HEXA

9. beta-galactosidase, lysosomal
   H2O + keratan sulfate I, degradation product 8 => D-Galactose + keratan sulfate I, degradation product 9  (lysosome)
   Genes: (CTSA and GLB1 and GALNS and NEU1) or (CTSA and GLB1)

10. beta-N-acetylhexosaminidase A, lysosomal
   2 H2O + keratan sulfate I, degradation product 9 => N-Acetyl-D-glucosamine + H+ + keratan sulfate I, degradation product 11 + Sulfate  (lysosome)
   Genes: HEXA or (HEXA and HEXB)

11. beta-galactosidase, lysosomal
   H2O + keratan sulfate I, degradation product 11 => D-Galactose + keratan sulfate I, degradation product 12  (lysosome)
   Genes: (CTSA and GLB1 and GALNS and NEU1) or (CTSA and GLB1)

12. beta-N-acetylhexosaminidase A, lysosomal
   2 H2O + keratan sulfate I, degradation product 12 => N-Acetyl-D-glucosamine + H+ + keratan sulfate I, degradation product 14 + Sulfate  (lysosome)
   Genes: (HEXA and HEXB) or HEXA

13. beta-galactosidase, lysosomal
   H2O + keratan sulfate I, degradation product 14 => D-Galactose + keratan sulfate I, degradation product 15  (lysosome)
   Genes: (CTSA and GLB1 and GALNS and NEU1) or (CTSA and GLB1)

14. beta-N-acetylhexosaminidase A, lysosomal
   2 H2O + keratan sulfate I, degradation product 15 => N-Acetyl-D-glucosamine + H+ + keratan sulfate I, degradation product 17 + Sulfate  (lysosome)
   Genes: (HEXA and HEXB) or HEXA

15. beta-galactosidase, lysosomal
   H2O + keratan sulfate I, degradation product 17 => D-Galactose + keratan sulfate I, degradation product 18  (lysosome)
   Genes: (CTSA and GLB1 and GALNS and NEU1) or (CTSA and GLB1)

16. beta-N-acetylhexosaminidase A, lysosomal
   2 H2O + keratan sulfate I, degradation product 18 => N-Acetyl-D-glucosamine + H+ + keratan sulfate I, degradation product 20 + Sulfate  (lysosome)
   Genes: (HEXA and HEXB) or HEXA

17. beta-galactosidase, lysosomal
   H2O + keratan sulfate I, degradation product 20 => D-Galactose + keratan sulfate I, degradation product 21  (lysosome)
   Genes: (CTSA and GLB1 and GALNS and NEU1) or (CTSA and GLB1)

18. beta-N-acetylhexosaminidase A, lysosomal
   2 H2O + keratan sulfate I, degradation product 21 => N-Acetyl-D-glucosamine + H+ + keratan sulfate I, degradation product 23 + Sulfate  (lysosome)
   Genes: (HEXA and HEXB) or HEXA

19. beta-galactosidase, lysosomal
   H2O + keratan sulfate I, degradation product 23 => D-Galactose + keratan sulfate I, degradation product 24  (lysosome)
   Genes: (CTSA and GLB1 and GALNS and NEU1) or (CTSA and GLB1)

20. beta-N-acetylhexosaminidase A, lysosomal
   2 H2O + keratan sulfate I, degradation product 24 => N-Acetyl-D-glucosamine + H+ + keratan sulfate I, degradation product 26 + Sulfate  (lysosome)
   Genes: (HEXA and HEXB) or HEXA

21. beta-galactosidase, lysosomal
   H2O + keratan sulfate I, degradation product 26 => D-Galactose + keratan sulfate I, degradation product 27  (lysosome)
   Genes: (CTSA and GLB1 and GALNS and NEU1) or (CTSA and GLB1)

22. beta-N-acetylhexosaminidase A, lysosomal
   2 H2O + keratan sulfate I, degradation product 27 => N-Acetyl-D-glucosamine + H+ + keratan sulfate I, degradation product 29 + Sulfate  (lysosome)
   Genes: (HEXA and HEXB) or HEXA

23. beta-galactosidase, lysosomal
   H2O + keratan sulfate I, degradation product 29 => D-Galactose + keratan sulfate I, degradation product 30  (lysosome)
   Genes: (CTSA and GLB1 and GALNS and NEU1) or (CTSA and GLB1)

24. beta-N-acetylhexosaminidase A, lysosomal
   2 H2O + keratan sulfate I, degradation product 30 => N-Acetyl-D-glucosamine + H+ + keratan sulfate I, degradation product 32 + Sulfate  (lysosome)
   Genes: (HEXA and HEXB) or HEXA

25. beta-galactosidase, lysosomal
   H2O + keratan sulfate I, degradation product 32 => D-Galactose + keratan sulfate I, degradation product 33  (lysosome)
   Genes: (CTSA and GLB1 and GALNS and NEU1) or (CTSA and GLB1)

26. beta-N-acetylhexosaminidase A, lysosomal
   2 H2O + keratan sulfate I, degradation product 33 => N-Acetyl-D-glucosamine + H+ + keratan sulfate I, degradation product 35 + Sulfate  (lysosome)
   Genes: (HEXA and HEXB) or HEXA

27. beta-galactosidase, lysosomal
   H2O + keratan sulfate I, degradation product 35 => D-Galactose + keratan sulfate I, degradation product 36  (lysosome)
   Genes: (CTSA and GLB1 and GALNS and NEU1) or (CTSA and GLB1)

28. beta-N-acetylhexosaminidase A, lysosomal
   2 H2O + keratan sulfate I, degradation product 36 => N-Acetyl-D-glucosamine + H+ + keratan sulfate I, degradation product 38 + Sulfate  (lysosome)
   Genes: (HEXA and HEXB) or HEXA

29. beta-galactosidase, lysosomal
   H2O + keratan sulfate I, degradation product 38 => D-Galactose + keratan sulfate I, degradation product 39  (lysosome)
   Genes: (CTSA and GLB1 and GALNS and NEU1) or (CTSA and GLB1)

30. beta-N-acetylhexosaminidase, lysosomal
   H2O + keratan sulfate I, degradation product 39 => N-Acetyl-D-glucosamine + keratan sulfate I, degradation product 40  (lysosome)
   Genes: HEXB or HEXA or (HEXA and HEXB)

31. beta-galactosidase, lysosomal
   H2O + keratan sulfate I, degradation product 40 => D-Galactose + keratan sulfate I, degradation product 41  (lysosome)
   Genes: (CTSA and GLB1 and GALNS and NEU1) or (CTSA and GLB1)

32. beta-N-acetylhexosaminidase, lysosomal
   H2O + keratan sulfate I, degradation product 41 => N-Acetyl-D-glucosamine + (alpha-D-mannosyl)2-beta-D-mannosyl-N-acetylglucosamine  (lysosome)
   Genes: HEXB or (HEXA and HEXB) or HEXA

33. N-acetylglucosamine-6-sulfatase, lysosomal
   H2O + keratan sulfate I, degradation product 6 <=> H+ + keratan sulfate I, degradation product 7 + Sulfate  (lysosome)
   Genes: GNS

34. beta-N-acetylhexosaminidase, lysosomal
   2 H2O + keratan sulfate I, degradation product 7 => 2 N-Acetyl-D-glucosamine + keratan sulfate I, degradation product 8  (lysosome)
   Genes: HEXB or HEXA or (HEXA and HEXB)

35. N-acetylglucosamine-6-sulfatase, lysosomal
   H2O + keratan sulfate I, degradation product 9 <=> H+ + keratan sulfate I, degradation product 10 + Sulfate  (lysosome)
   Genes: GNS

36. beta-N-acetylhexosaminidase, lysosomal
   H2O + keratan sulfate I, degradation product 10 => N-Acetyl-D-glucosamine + keratan sulfate I, degradation product 11  (lysosome)
   Genes: HEXA or (HEXA and HEXB) or HEXB

37. N-acetylglucosamine-6-sulfatase, lysosomal
   H2O + keratan sulfate I, degradation product 12 <=> H+ + keratan sulfate I, degradation product 13 + Sulfate  (lysosome)
   Genes: GNS

38. beta-N-acetylhexosaminidase, lysosomal
   H2O + keratan sulfate I, degradation product 13 => N-Acetyl-D-glucosamine + keratan sulfate I, degradation product 14  (lysosome)
   Genes: HEXB or HEXA or (HEXA and HEXB)

39. N-acetylglucosamine-6-sulfatase, lysosomal
   H2O + keratan sulfate I, degradation product 15 <=> H+ + keratan sulfate I, degradation product 16 + Sulfate  (lysosome)
   Genes: GNS

40. beta-N-acetylhexosaminidase, lysosomal
   H2O + keratan sulfate I, degradation product 16 => N-Acetyl-D-glucosamine + keratan sulfate I, degradation product 17  (lysosome)
   Genes: HEXB or HEXA or (HEXA and HEXB)

41. N-acetylglucosamine-6-sulfatase, lysosomal
   H2O + keratan sulfate I, degradation product 18 <=> H+ + keratan sulfate I, degradation product 19 + Sulfate  (lysosome)
   Genes: GNS

42. beta-N-acetylhexosaminidase, lysosomal
   H2O + keratan sulfate I, degradation product 19 => N-Acetyl-D-glucosamine + keratan sulfate I, degradation product 20  (lysosome)
   Genes: (HEXA and HEXB) or HEXB or HEXA

43. N-acetylglucosamine-6-sulfatase, lysosomal
   H2O + keratan sulfate I, degradation product 21 <=> H+ + keratan sulfate I, degradation product 22 + Sulfate  (lysosome)
   Genes: GNS

44. beta-N-acetylhexosaminidase, lysosomal
   H2O + keratan sulfate I, degradation product 22 => N-Acetyl-D-glucosamine + keratan sulfate I, degradation product 23  (lysosome)
   Genes: (HEXA and HEXB) or HEXB or HEXA

45. N-acetylglucosamine-6-sulfatase, lysosomal
   H2O + keratan sulfate I, degradation product 24 <=> H+ + keratan sulfate I, degradation product 25 + Sulfate  (lysosome)
   Genes: GNS

46. beta-N-acetylhexosaminidase, lysosomal
   H2O + keratan sulfate I, degradation product 25 => N-Acetyl-D-glucosamine + keratan sulfate I, degradation product 26  (lysosome)
   Genes: (HEXA and HEXB) or HEXB or HEXA

47. N-acetylglucosamine-6-sulfatase, lysosomal
   H2O + keratan sulfate I, degradation product 27 <=> H+ + keratan sulfate I, degradation product 28 + Sulfate  (lysosome)
   Genes: GNS

48. beta-N-acetylhexosaminidase, lysosomal
   H2O + keratan sulfate I, degradation product 28 => N-Acetyl-D-glucosamine + keratan sulfate I, degradation product 29  (lysosome)
   Genes: HEXB or HEXA or (HEXA and HEXB)

49. N-acetylglucosamine-6-sulfatase, lysosomal
   H2O + keratan sulfate I, degradation product 30 <=> H+ + keratan sulfate I, degradation product 31 + Sulfate  (lysosome)
   Genes: GNS

50. beta-N-acetylhexosaminidase, lysosomal
   H2O + keratan sulfate I, degradation product 31 => N-Acetyl-D-glucosamine + keratan sulfate I, degradation product 32  (lysosome)
   Genes: HEXA or (HEXA and HEXB) or HEXB

51. N-acetylglucosamine-6-sulfatase, lysosomal
   H2O + keratan sulfate I, degradation product 33 <=> H+ + keratan sulfate I, degradation product 34 + Sulfate  (lysosome)
   Genes: GNS

52. beta-N-acetylhexosaminidase, lysosomal
   H2O + keratan sulfate I, degradation product 34 => N-Acetyl-D-glucosamine + keratan sulfate I, degradation product 35  (lysosome)
   Genes: HEXB or (HEXA and HEXB) or HEXA

53. N-acetylglucosamine-6-sulfatase, lysosomal
   H2O + keratan sulfate I, degradation product 36 <=> H+ + keratan sulfate I, degradation product 37 + Sulfate  (lysosome)
   Genes: GNS

54. beta-N-acetylhexosaminidase, lysosomal
   H2O + keratan sulfate I, degradation product 37 => N-Acetyl-D-glucosamine + keratan sulfate I, degradation product 38  (lysosome)
   Genes: (HEXA and HEXB) or HEXB or HEXA

55. galactose-6-sulfate sulfatase, lysosomal
   H2O + keratan sulfate II (core 2-linked), degradation product 1 <=> H+ + keratan sulfate II (core 2-linked), degradation product 2 + Sulfate  (lysosome)
   Genes: CTSA and GLB1 and GALNS and NEU1

56. beta-galactosidase, lysosomal
   2 H2O + keratan sulfate II (core 2-linked), degradation product 2 => 2 D-Galactose + keratan sulfate II (core 2-linked), degradation product 3  (lysosome)
   Genes: (CTSA and GLB1 and GALNS and NEU1) or (CTSA and GLB1)

57. beta-N-acetylhexosaminidase A, lysosomal
   2 H2O + keratan sulfate II (core 2-linked), degradation product 3 => N-Acetyl-D-glucosamine + H+ + keratan sulfate II (core 2-linked), degradation product 5 + Sulfate  (lysosome)
   Genes: (HEXA and HEXB) or HEXA

58. beta-galactosidase, lysosomal
   H2O + keratan sulfate II (core 2-linked), degradation product 5 => D-Galactose + keratan sulfate II (core 2-linked), degradation product 6  (lysosome)
   Genes: (CTSA and GLB1 and GALNS and NEU1) or (CTSA and GLB1)

59. beta-N-acetylhexosaminidase A, lysosomal
   2 H2O + keratan sulfate II (core 2-linked), degradation product 6 => N-Acetyl-D-glucosamine + H+ + keratan sulfate II (core 2-linked), degradation product 8 + Sulfate  (lysosome)
   Genes: (HEXA and HEXB) or HEXA

60. beta-galactosidase, lysosomal
   H2O + keratan sulfate II (core 2-linked), degradation product 8 => D-Galactose + keratan sulfate II (core 2-linked), degradation product 9  (lysosome)
   Genes: (CTSA and GLB1 and GALNS and NEU1) or (CTSA and GLB1)

61. beta-N-acetylhexosaminidase, lysosomal
   H2O + keratan sulfate II (core 2-linked), degradation product 9 => N-Acetyl-D-glucosamine + F1alpha  (lysosome)
   Genes: (HEXA and HEXB) or HEXA or HEXB

62. beta-galactosidase, lysosomal
   F1alpha + H2O => Core 6 + D-Galactose  (lysosome)
   Genes: (CTSA and GLB1 and GALNS and NEU1) or (CTSA and GLB1)

63. N-acetylglucosaminidase, lysosomal
   Core 6 + H2O => Tn antigen + N-Acetyl-D-glucosamine  (lysosome)

64. N-acetylgalactosaminidase, alpha-
   Tn antigen + H+ + UDP => protein-linked serine or threonine residue (O-glycosylation site) + UDP-N-acetyl-D-galactosamine  (lysosome)
   Genes: NAGA

65. N-acetylglucosamine-6-sulfatase, lysosomal
   H2O + keratan sulfate II (core 2-linked), degradation product 3 <=> H+ + keratan sulfate II (core 2-linked), degradation product 4 + Sulfate  (lysosome)
   Genes: GNS

66. beta-N-acetylhexosaminidase, lysosomal
   H2O + keratan sulfate II (core 2-linked), degradation product 4 => N-Acetyl-D-glucosamine + keratan sulfate II (core 2-linked), degradation product 5  (lysosome)
   Genes: (HEXA and HEXB) or HEXA or HEXB

67. N-acetylglucosamine-6-sulfatase, lysosomal
   H2O + keratan sulfate II (core 2-linked), degradation product 6 <=> H+ + keratan sulfate II (core 2-linked), degradation product 7 + Sulfate  (lysosome)
   Genes: GNS

68. beta-N-acetylhexosaminidase, lysosomal
   H2O + keratan sulfate II (core 2-linked), degradation product 7 => N-Acetyl-D-glucosamine + keratan sulfate II (core 2-linked), degradation product 8  (lysosome)
   Genes: HEXB or HEXA or (HEXA and HEXB)

69. galactose-6-sulfate sulfatase, lysosomal
   H2O + keratan sulfate II (core 4-linked), degradation product 1 <=> H+ + keratan sulfate II (core 4-linked), degradation product 2 + Sulfate  (lysosome)
   Genes: CTSA and GLB1 and GALNS and NEU1

70. beta-galactosidase, lysosomal
   2 H2O + keratan sulfate II (core 4-linked), degradation product 2 => 2 D-Galactose + keratan sulfate II (core 4-linked), degradation product 3  (lysosome)
   Genes: (CTSA and GLB1 and GALNS and NEU1) or (CTSA and GLB1)

71. beta-N-acetylhexosaminidase A, lysosomal
   3 H2O + keratan sulfate II (core 4-linked), degradation product 3 => 2 N-Acetyl-D-glucosamine + H+ + keratan sulfate II (core 2-linked), degradation product 5 + Sulfate  (lysosome)
   Genes: (HEXA and HEXB) or HEXA

72. N-acetylglucosamine-6-sulfatase, lysosomal
   H2O + keratan sulfate II (core 4-linked), degradation product 3 <=> H+ + keratan sulfate II (core 4-linked), degradation product 4 + Sulfate  (lysosome)
   Genes: GNS

73. beta-N-acetylhexosaminidase, lysosomal
   2 H2O + keratan sulfate II (core 4-linked), degradation product 4 => 2 N-Acetyl-D-glucosamine + keratan sulfate II (core 2-linked), degradation product 5  (lysosome)
   Genes: (HEXA and HEXB) or HEXA or HEXB

74. sialidase, lysosomal
   H2O + keratan sulfate II (core 2-linked) => N-Acetylneuraminate + keratan sulfate II (core 2-linked), degradation product 1  (lysosome)
   Genes: CTSA and GLB1 and GALNS and NEU1

75. sialidase, lysosomal
   H2O + keratan sulfate II (core 4-linked) => N-Acetylneuraminate + keratan sulfate II (core 4-linked), degradation product 1  (lysosome)
   Genes: CTSA and GLB1 and GALNS and NEU1

Subsystem: Keratan sulfate degradation